esiliculosus (AuReMe/aureme_docker), a genome-scale metabolic model of an organism or community that the file does not name: subsystems with one or two reactions (part 1 of 4)
The model file names no subsystems; reactions are grouped by the subsystem or pathway that their identifiers have in BiGG, VMH, KEGG or MetaCyc, so a group may be only a fragment of its pathway.

phosphate acquisition
- H2O + a phosphate monoester -> an alcohol + phosphate in the cytosol. ACID-PHOSPHATASE-RXN, encoded by Ec-07_000930 or Ec-19_000870 or Ec-19_002110 or Ec-05_004740 or Ec-26_006410 or Ec-00_000940 or Ec-27_003870 or Ec-05_000260 or Ec-20_002470 or Ec-20_003560 or Ec-24_000520 or Ec-21_003560 or Ec-21_005990.

trehalose biosynthesis III
- GDP-α-D-glucose + α-D-glucose 6-phosphate -> GDP + α,α-trehalose 6-phosphate + H+ in the cytosol. GDP-glucose-glucose-phosphate glucosyltransferase, encoded by Ec-11_002530.

L-cysteine degradation II
- L-cysteine -> 2-aminoprop-2-enoate + hydrogen sulfide + H+ in the cytosol. RXN-15129, encoded by Ec-12_003100.

trans-4-hydroxy-L-proline degradation I
- 4-hydroxy-2-oxoglutarate -> glyoxylate + pyruvate in the cytosol. 4-Hydroxy-2-oxoglutarate glyoxylate-lyase, encoded by Ec-27_004070.

Glycine, serine and threonine metabolism
- L-serine + (1S,2R)-1-C-(indol-3-yl)glycerol 3-phosphate -> H2O + D-glyceraldehyde 3-phosphate + L-tryptophan in the cytosol. L-Serine hydro-lyase (adding indoleglycerol-phosphate), encoded by Ec-17_002680 or Ec-24_002360 or Ec-27_001950.
- H+ + H2O + L(or D)-O-phosphoserine -> serine + phosphate in the cytosol. L-O-Phosphoserine phosphohydrolase, encoded by Ec-18_001570.

superpathway of unsaturated fatty acids biosynthesis (E. coli)
- H+ + a 3-oxo-cis-Δ5-dodecenoyl-[acp] + NADPH -> NADP+ + a 3R-hydroxy cis Δ5-dodecenoyl-[acp] in the cytosol. RXN0-2142, encoded by Ec-01_007100.
- H+ + NADH + a trans-Δ3-cis-Δ5-dodecenoyl-[acp] -> NAD+ + a cis-Δ5-dodecenoyl-[acp] in the cytosol. RXN0-2145, encoded by Ec-27_002470.

4-hydroxy-2-nonenal detoxification
- 4-hydroxy-2-nonenal + glutathione -> 4-hydroxy-2-nonenal-glutathione conjugate in the cytosol. RXN-13673, encoded by Ec-00_000320 or Ec-00_008380 or Ec-09_003670 or Ec-27_000400 or Ec-27_000390 or Ec-00_008890 or Ec-06_008030 or Ec-24_001030 or Ec-13_002360 or Ec-13_000340 or Ec-00_008360 or Ec-18_001510 or Ec-00_008870 or Ec-11_002590 or Ec-20_001950 or Ec-13_002370 or Ec-00_008370 or Ec-06_002520.
- 4-hydroxy-2-nonenal-[Cys-Gly] conjugate + H2O -> 4-hydroxy-2-nonenal-[L-Cys] conjugate + glycine in the cytosol. RXN-13677, encoded by Ec-09_003180.

L-tyrosine biosynthesis III
- NAD+ + L-arogenate -> NADH + CO2 + L-tyrosine in the cytosol. L-arogenate:NAD+ oxidoreductase, no gene assigned.

octanoyl-[acyl-carrier protein] biosynthesis (mitochondria, yeast)
- 2 NADPH + 3 H+ + a malonyl-[acp] + a 3-oxo-hexanoyl-[acp] -> H2O + CO2 + a 3-oxo-octanoyl-[acp] + a holo-[acyl-carrier protein] + 2 NADP+ in the cytosol. RXN-14972, no gene assigned.
- 2 NADPH + 2 H+ + a 3-oxo-octanoyl-[acp] -> 2 NADP+ + H2O + octanoyl-ACP in the cytosol. RXN-14973, no gene assigned.

TCA cycle IV (2-oxoglutarate decarboxylase)
- D-threo-isocitrate <-> succinate + glyoxylate in the cytosol. ICL, encoded by Ec-12_007550.
- an electron-transfer-related quinone + succinate -> an electron-transfer-related quinol + fumarate in the cytosol. RXN-14971, encoded by Ec-07_002870 or Ec-11_000360 or Ec-07_007310 or Ec-21_003470.

myo-inositol degradation I
- myo-inositol + NAD+ <-> scyllo-inosose + H+ + NADH in the cytosol. myo-inositol dehydrogenase, encoded by Ec-01_006070 or Ec-18_003270 or Ec-07_006540.

L-arginine degradation V (arginine deiminase pathway)
- carbamoyl-phosphate + L-ornithine <-> H+ + phosphate + L-citrulline in the cytosol. Carbamoyl-phosphate:L-ornithine carbamoyltransferase, encoded by Ec-00_004630.
- L-arginine + H2O <-> ammonium + L-citrulline in the cytosol. L-Arginine iminohydrolase, no gene assigned.

cyanate degradation
- hydrogen carbonate + H+ <-> CO2 + H2O in the cytosol. Carbonic acid hydro-lyase, encoded by Ec-16_004700 or Ec-10_002770 or Ec-06_004120 or Ec-22_001150 or Ec-07_004610 or Ec-05_001290 or Ec-27_005680 or Ec-03_001960.

cholesterol biosynthesis III (via desmosterol)
- NADPH + 7-dehydrodesmosterol + H+ -> NADP+ + desmosterol in the cytosol. RXN66-27, encoded by Ec-04_004040.

erythro-tetrahydrobiopterin biosynthesis I
- 7,8-dihydroneopterin 3'-triphosphate -> 6-pyruvoyl tetrahydropterin + PPPi + H+ in the cytosol. 2-Amino-4-hydroxy-6-(erythro-1,2,3-trihydroxypropyl), encoded by Ec-10_002190 or Ec-27_003470.

glycogen biosynthesis III (from alpha-maltose 1-phosphate)
- α-D-glucose 6-phosphate + ADP-α-D-glucose <-> ADP + α,α-trehalose 6-phosphate + H+ in the cytosol. RXN-761, encoded by Ec-11_002530.
- H2O + α,α-trehalose 6-phosphate -> phosphate + α,α-trehalose in the cytosol. Trehalose-6-phosphate phosphohydrolase, encoded by Ec-08_005270 or Ec-24_004390 or Ec-20_003980.

coenzyme A biosynthesis I (prokaryotic)
- ATP + 3'-dephospho-CoA -> H+ + ADP + CoA in the cytosol. ATP:dephospho-CoA 3'-phosphotransferase, encoded by Ec-02_004890.
- R-4'-phosphopantothenoyl-L-cysteine + H+ -> CO2 + 4'-phosphopantetheine in the cytosol. N-[(R)-4'-Phosphopantothenoyl]-L-cysteine carboxy-lyase, encoded by Ec-03_000890.

chitin degradation II (Vibrio)
- H2O + a chitodextrin -> N,N'-diacetylchitobiose in the cytosol. N,N'-diacetylchitobiose synthase, encoded by Ec-05_006850.
- N,N'-diacetylchitobiose + H2O -> 2 N-Acetyl-D-glucosamine in the cytosol. N,N'-diacetylchitobiose β-N-acetylglucosaminidase, encoded by Ec-12_001990.

superpathway of pyrimidine ribonucleosides salvage
- CMP + ATP -> ADP + CDP in the cytosol. ATP:CMP phosphotransferase, encoded by Ec-06_003080 or Ec-07_003680 or Ec-14_004920 or Ec-16_005090.
- ATP + CDP -> ADP + CTP in the cytosol. ATP:nucleoside-diphosphate phosphatransferase, encoded by Ec-22_003280 or Ec-11_004330 or Ec-03_001380 or Ec-04_001140 or Ec-07_000140 or Ec-11_005170 or Ec-26_003930.

proline to cytochrome bo oxidase electron transfer
- an ubiquinone + L-proline -> (S)-1-pyrroline-5-carboxylate + an ubiquinol + H+ in the cytosol. RXN0-7008, encoded by Ec-18_001350.

sucrose degradation V (sucrose alpha-glucosidase)
- ATP + β-D-fructofuranose -> β-D-fructofuranose 1-phosphate + H+ + ADP in the cytosol. ATP:D-fructose 1-phosphotransferase, no gene assigned.
- β-D-fructofuranose 1-phosphate -> D-glyceraldehyde + dihydroxyacetone phosphate in the cytosol. D-Fructose 1-phosphate D-glyceraldehyde-3-phosphate-lyase, encoded by Ec-10_004980 or Ec-10_000880 or Ec-14_001680 or Ec-01_008040.

betanidin degradation
- hydrogen peroxide + 2 betanidin -> 2 H2O + betanidin quinone + betanidin in the cytosol. RXN-8635, encoded by Ec-00_008250 or Ec-11_003410 or Ec-02_001880 or Ec-14_006530 or Ec-00_008210 or Ec-02_003170 or Ec-16_000240 or Ec-20_002770 or Ec-26_000310 or Ec-02_000470 or Ec-19_001450 or Ec-17_002450 or Ec-05_003380 or Ec-02_001210 or Ec-00_008240 or Ec-08_006020 or Ec-06_003550 or Ec-17_002430 or Ec-00_010030 or Ec-00_008220 or Ec-28_003740 or Ec-02_001740 or Ec-04_004690 or Ec-05_002520 or Ec-14_002880 or Ec-27_004950 or Ec-24_002370 or Ec-24_002030 or Ec-19_000230 or Ec-11_001530.

Flavonoid biosynthesis
- oxygen + 2-oxoglutarate + leucocyanidin -> H+ + 2 H2O + succinate + CO2 + cyanidin in the cytosol. Leucocyanidin oxygenase, encoded by Ec-19_002750 or Ec-19_002760 or Ec-08_003510.

ascorbate recycling (cytosolic)
- NADH + 2 monodehydroascorbate radical -> NAD+ + H+ + 2 L-ascorbate in the cytosol. NADH:monodehydroascorbate oxidoreductase, encoded by Ec-22_003850 or Ec-26_002470.
- 2 H+ + an oxidized electron acceptor + L-ascorbate -> monodehydroascorbate radical + a reduced electron acceptor in the cytosol. ascorbate oxidase, no gene assigned.

L-cysteine biosynthesis VII (from S-sulfo-L-cysteine)
- O-acetyl-L-serine + thiosulfate <-> acetate + S-sulfo-L-cysteine + H+ in the cytosol. O3-Acetyl-L-serine acetate-lyase (adding hydrogen sulfide), encoded by Ec-01_011260 or Ec-12_003100 or Ec-01_012080 or Ec-00_008830.

fatty acid beta-oxidation II (peroxisome)
- oxygen + a 2,3,4-saturated fatty acyl CoA -> a trans-2-enoyl-CoA + hydrogen peroxide in the cytosol. acyl-CoA oxidase (octadecanoyl-CoA), peroxisomal, encoded by Ec-26_004320 or Ec-22_002920.
- an acyl-CoA + oxygen -> hydrogen peroxide + a trans-2-enoyl-CoA in the cytosol. acyl-CoA oxidase (octadecanoyl-CoA), peroxisomal, encoded by Ec-26_004320 or Ec-22_002920.

cellulose degradation II (fungi)
- β-D-cellobiose + H2O -> 2 β-D-glucose in the cytosol. cellobiose β-glucosidase, encoded by Ec-04_002190 or Ec-26_002410 or Ec-07_005240 or Ec-07_001850 or Ec-20_004800.
- H2O + cellulose -> a cellodextrin in the cytosol. 1,4-(1,3,1,4)-beta-D-glucan 4-glucanohydrolase, encoded by Ec-08_004650.

taurine biosynthesis II
- cysteamine + oxygen -> H+ + hypotaurine in the cytosol. Cysteamine:oxygen oxidoreductase, encoded by Ec-27_003300 or Ec-23_001060.

pyrimidine nucleobases salvage I
- 5-phospho-α-D-ribose 1-diphosphate + uracil -> UMP + diphosphate in the cytosol. UMP:pyrophosphate phosphoribosyltransferase, encoded by Ec-03_003570.

ppGpp biosynthesis
- GDP + ATP -> ppGpp + AMP in the cytosol. GDP diphosphokinase, encoded by Ec-12_008850.
- ATP + GTP -> AMP + pppGpp in the cytosol. ATP:GTP 3'-pyrophosphotransferase, encoded by Ec-12_008850.

2-deoxy-D-ribose degradation I
- ATP + 2'-deoxyribose <-> 2-deoxy-D-ribose 5-phosphate + ADP + H+ in the cytosol. RXN-14223, encoded by Ec-01_005220 or Ec-07_005840.

Nicotinate and nicotinamide metabolism
- H2O + β-nicotinate D-ribonucleotide -> phosphate + β-D-ribosylnicotinate in the cytosol. Nicotinate D-ribonucleotide phosphohydrolase, encoded by Ec-12_005060 or Ec-15_000820 or Ec-05_000950.

oleate beta-oxidation
- octanoyl-CoA + FAD + H+ <-> FADH2 + trans-oct-2-enoyl-CoA in the cytosol. RXN-14229, encoded by Ec-03_003490 or Ec-22_002920.
- H+ + hexanoyl-CoA + FAD <-> trans-hex-2-enoyl-CoA + FADH2 in the cytosol. hexanoyl-CoA dehydrogenase, encoded by Ec-03_003490 or Ec-22_002920.

pyrimidine ribonucleosides salvage II
- cytidine + H+ + H2O -> ammonium + uridine in the cytosol. Cytidine aminohydrolase, no gene assigned.

tRNA-uridine 2-thiolation (bacteria)
- a tRNA containing 5-aminomethyl-2-thiouridine + S-adenosyl-L-methionine -> S-adenosyl-L-homocysteine + a 5-methylaminomethyl-2-thiouridine in tRNA + 2 H+ in the cytosol. tRNA (5-methylaminomethyl-2-thiouridylate)-methyltransferase, encoded by Ec-26_004980.
- a tRNA uridine34 + ATP + a [TusE sulfur carrier protein]-S-sulfanylcysteine + H+ -> diphosphate + a tRNA 2-thiouridine34 + a [TusE sulfur carrier protein]-L-cysteine + AMP in the cytosol. RXN0-2023, encoded by Ec-28_002930.

L-proline biosynthesis II (from arginine)
- L-citrulline + 2 H+ + H2O -> L-ornithine + ammonium + CO2 in the cytosol. L-Citrulline N5-carbamoyldihydrolase, no gene assigned.

Fe(II) oxidation
- 8 H+ [cytosol] + oxygen [cytosol] + 4 a reduced Cyc1 cytochrome [cytosol] -> 4 H+ [extracellular space] + 4 an oxidized Cyc1 cytochrome [cytosol] + 2 H2O [cytosol]. RXN-15830, encoded by Ec-21_005020 or Ec-07_006760 or Ec-01_001120.
- 2 a reduced CycA1 cytochrome [extracellular space] + 4 H+ [cytosol] + an ubiquinone [cytosol] -> 2 H+ [extracellular space] + an ubiquinol [cytosol] + 2 an oxidized CycA1 cytochrome [extracellular space]. RXN-15829, encoded by Ec-01_002540 or Ec-18_002810 or Ec-21_004500 or Ec-08_003040 or Ec-25_001440.

nicotine degradation IV
- a reduced flavoprotein + oxygen + (S)-nicotine -> H2O + 2'-hydroxynicotine + an oxidized flavoprotein in the cytosol. RXN66-146, encoded by Ec-01_010880 or Ec-00_001320 or Ec-26_003280.
- NADPH + oxygen + (S)-nicotine -> H2O + nicotine-1'-N-oxide + NADP+ in the cytosol. RXN66-81, encoded by Ec-01_005560 or Ec-25_003590 or Ec-06_002080 or Ec-11_003800 or Ec-06_000440 or Ec-00_002320.

ubiquinol-9 biosynthesis (prokaryotic)
- all-trans-nonaprenyl diphosphate + 4-Hydroxybenzoate -> diphosphate + 3-nonaprenyl-4-hydroxybenzoate in the cytosol. 4-hydroxybenzoate nonaprenyltransferase, encoded by Ec-00_007360.

ribose phosphorylation
- β-D-ribofuranose <-> aldehydo-D-ribose in the cytosol. ribose pyranase, no gene assigned.
- ATP + α-D-ribofuranose -> H+ + α-D-ribose 5-phosphate + ADP in the cytosol. ATP:D-ribose 5-phosphotransferase, encoded by Ec-01_005220 or Ec-07_005840.

betacyanin biosynthesis
- L-dopa + 0.5 oxygen -> H2O + dopaquinone in the cytosol. L-dopa oxidase, encoded by Ec-03_003140 or Ec-12_008160.
- dopaquinone -> H+ + leucodopachrome in the cytosol. rxn11972, no gene assigned.

thiazole biosynthesis I (facultative anaerobic bacteria)
- a ThiI sulfur-carrier protein + an [L-cysteine desulfurase] L-cysteine persulfide -> an S-sulfanyl-[ThiI sulfur-carrier protein] + an [L-cysteine desulfurase]-L-cysteine in the cytosol. RXN-14382, encoded by Ec-22_000950 or Ec-21_005640 or Ec-21_003740.

oxidized GTP and dGTP detoxification
- GTP + hydroxyl radical -> H+ + 8-oxo-GTP in the cytosol. RXN-11409, no gene assigned.
- hydroxyl radical + dGTP -> 8-oxo-dGTP + H+ in the cytosol. RXN-11410, no gene assigned.

GABA shunt
- H+ + L-glutamate -> CO2 + 4-aminobutanoate in the cytosol. L-Glutamate 1-carboxy-lyase, no gene assigned.

UREA CYCLE
- ammonium + 2 ATP + hydrogen carbonate -> phosphate + 2 H+ + 2 ADP + carbamoyl-phosphate in the cytosol. carbamoyl-phosphate synthase, encoded by Ec-10_006110.

L-tyrosine biosynthesis II
- NADP+ + L-arogenate -> CO2 + L-tyrosine + NADPH in the cytosol. L-arogenate:NAD+ oxidoreductase, no gene assigned.
- 2-oxoglutarate + L-arogenate <-> L-glutamate + prephenate in the cytosol. L-arogenate:2-oxoglutarate aminotransferase, no gene assigned.

reductive TCA cycle I
- citrate + CoA + ATP -> phosphate + ADP + acetyl-CoA + oxaloacetate in the cytosol. ATP:citrate oxaloacetate-lyase ((pro-3S)-CH2COO- ->acetyl-CoA), encoded by Ec-06_008380.
- ATP + succinate + CoA <-> ADP + succinyl-CoA + phosphate in the cytosol. Succinate:CoA ligase (ADP-forming), encoded by Ec-10_000030 or Ec-02_001020.

UTP and CTP dephosphorylation II
- 2 H2O + CTP -> 2 phosphate + CMP + 2 H+ in the cytosol. ATP diphosphohydrolase (phosphate-forming), encoded by Ec-02_001970.
- 2 H2O + UTP -> 2 phosphate + UMP + 2 H+ in the cytosol. UTP diphosphohydrolase, encoded by Ec-02_001970.

NAD phosphorylation and dephosphorylation
- NADH [cytosol] + NADP+ [cytosol] + H+ [extracellular space] -> NADPH [cytosol] + H+ [cytosol] + NAD+ [cytosol]. TRANS-RXN0-277.cp, encoded by Ec-21_003320.
- ATP + NAD+ -> ADP + H+ + NADP+ in the cytosol. ATP:NAD+ 2'-phosphotransferase, encoded by Ec-22_000250 or Ec-08_006010 or Ec-18_003910.

C4 photosynthetic carbon assimilation cycle, NAD-ME type
- L-alanine + 2-oxoglutarate <-> pyruvate + L-glutamate in the cytosol. L-Alanine:2-oxoglutarate aminotransferase, encoded by Ec-01_011040.
- 2-oxoglutarate + L-aspartate <-> oxaloacetate + L-glutamate in the cytosol. L-Aspartate:2-oxoglutarate aminotransferase, encoded by Ec-23_003500 or Ec-01_007480 or Ec-03_003270.

linalool biosynthesis I
- geranyl diphosphate + H2O -> diphosphate + (3R)-linalool in the cytosol. geranyl-diphosphate diphosphate-lyase [(3R)-linalool-forming], no gene assigned.

superoxide radicals degradation
- 2 superoxide + 2 H+ -> hydrogen peroxide + oxygen in the cytosol. Superoxide:superoxide oxidoreductase, encoded by Ec-22_002450 or Ec-00_002760 or Ec-25_000220 or Ec-04_002870 or Ec-08_003590 or Ec-01_007760 or Ec-05_000630 or Ec-01_003850.
- 2 hydrogen peroxide -> 2 H2O + oxygen in the cytosol. hydrogen-peroxide:hydrogen-peroxide oxidoreductase, encoded by Ec-05_003380 or Ec-11_003410 or Ec-00_008240 or Ec-02_000470 or Ec-07_004600 or Ec-07_001420 or Ec-00_008210 or Ec-00_010030 or Ec-00_008230.

myo-inositol biosynthesis
- D-glucopyranose 6-phosphate -> 1D-myo-inositol 3-monophosphate in the cytosol. 1D-myo-inositol-3-phosphate lyase (isomerizing), encoded by Ec-26_005440 or Ec-06_001090.
- 1D-myo-inositol 3-monophosphate + H2O -> myo-inositol + phosphate in the cytosol. Myo-inositol-1(or 4)-monophosphatase, encoded by Ec-26_000990 or Ec-12_001850 or Ec-21_001090 or Ec-15_001780 or Ec-21_004120 or Ec-14_006130 or Ec-04_000760 or Ec-02_005670 or Ec-10_005870.

L-arginine degradation IV (arginine decarboxylase/agmatine deiminase pathway)
- agmatine + H2O -> N-carbamoylputrescine + ammonium in the cytosol. Agmatine iminohydrolase, encoded by Ec-02_001540.
- H2O + N-carbamoylputrescine + 2 H+ -> CO2 + ammonium + putrescine in the cytosol. N-Carbamoylputrescine amidohydrolase, encoded by Ec-16_003010.

Inositol phosphate metabolism
- a myo-inositol monophosphate + H2O -> phosphate + myo-inositol in the cytosol. myo-Inositol 1-phosphate phosphahydrolase, encoded by Ec-02_005670.
- D-myo-inositol (1,3,4)-trisphosphate + H2O -> phosphate + D-myo-inositol (3,4)-bisphosphate in the cytosol. D-myo-Inositol 1,3,4-trisphosphate 1-phosphohydrolase, encoded by Ec-14_006130.

alginate biosynthesis I (algal)
- H2O + 2 NAD+ + GDP-α-D-mannose -> 3 H+ + GDP-mannuronate + 2 NADH in the cytosol. GDP-D-mannose:NAD+ 6-oxidoreductase, encoded by Ec-19_004880 or Ec-16_004740.

Propanoate metabolism
- 1-aminocyclopropane-1-carboxylate + H2O -> ammonium + 2-oxobutanoate in the cytosol. 1-Aminocyclopropane-1-carboxylate endolyase (deaminating), encoded by Ec-20_002800.

glutathione-mediated detoxification I
- a [Cys-Gly]-S-conjugate + H2O -> glycine + an L-cysteine-S-conjugate in the cytosol. RXN-6642, encoded by Ec-09_003180.
- RX + glutathione -> Halide + a glutathione-toxin conjugate in the cytosol. GSHTRAN-RXN, encoded by Ec-00_000320 or Ec-06_008030 or Ec-20_001950 or Ec-09_003670 or Ec-00_008870 or Ec-00_008890 or Ec-06_002520 or Ec-27_000400 or Ec-10_001330 or Ec-18_001510 or Ec-13_000340 or Ec-00_008360 or Ec-16_001680 or Ec-24_001030 or Ec-00_008380 or Ec-11_002590 or Ec-13_002360 or Ec-13_002370 or Ec-00_008370 or Ec-27_000390.

secologanin and strictosidine biosynthesis
- secologanin + tryptamine -> H2O + strictosidine in the cytosol. 3-alpha(S)-Strictosidine tryptamine-lyase, encoded by Ec-14_004550 or Ec-00_009940.

chitin biosynthesis
- α,α-trehalose + H2O -> β-D-glucose + α-D-glucose in the cytosol. alpha,alpha-trehalase, encoded by Ec-22_000080 or Ec-00_010170.

UTP and CTP dephosphorylation I
- H2O + CMP -> phosphate + cytidine in the cytosol. Cytidine-5'-monophosphate phosphohydrolase, encoded by Ec-12_005060 or Ec-15_000820 or Ec-05_000950.
- UMP + H2O -> uridine + phosphate in the cytosol. Uridine 5'-monophosphate phosphohydrolase, encoded by Ec-12_005060 or Ec-15_000820 or Ec-05_000950.

superpathway NAD/NADP-NADH/NADPH interconversion (yeast)
- H+ + NADH + an ubiquinone -> an ubiquinol + NAD+ in the cytosol. NADH dehydrogenase (ubiquinone-8 ), encoded by Ec-18_003900 or Ec-05_005740 or Ec-02_006350.
- an aldehyde + NADP+ + H2O -> a carboxylate + NADPH + 2 H+ in the cytosol. NADP-acetaldehyde dehydrogenase, encoded by Ec-11_002450.

phenylethylamine degradation I
- 2-phenylethylamine + H2O + oxygen -> hydrogen peroxide + phenylacetaldehyde + ammonium in the cytosol. Phenethylamine:oxygen oxidoreductase (deaminating), encoded by Ec-15_002910 or Ec-15_002920.

1D-myo-inositol hexakisphosphate biosynthesis III (Spirodela polyrrhiza)
- D-myo-inositol (3,4,5,6)-tetrakisphosphate + ATP -> H+ + D-myo-inositol 1,3,4,5,6-pentakisphosphate + ADP in the cytosol. ATP:1D-myo-inositol-3,4,5,6-tetrakisphosphate 1-phosphotransferase, encoded by Ec-05_003010.
- ATP + D-myo-inositol 1,3,4,5,6-pentakisphosphate -> H+ + ADP + 1D-myo-inositol 1,2,3,4,5,6-hexakisphosphate in the cytosol. ATP:1D-myo-inositol 1,3,4,5,6-pentakisphosphate 2-phosphotransferase, encoded by Ec-18_000620.

superpathway of L-methionine biosynthesis (by sulfhydrylation)
- 3 NADPH + sulfite + 5 H+ -> 3 H2O + 3 NADP+ + hydrogen sulfide in the cytosol. hydrogen-sulfide:NADP+ oxidoreductase, no gene assigned.
- an oxidized thioredoxin + 2 H+ + sulfite + adenosine 3',5'-bisphosphate <-> a reduced thioredoxin + 3'-phosphoadenylyl-sulfate in the cytosol. 1.8.4.8-RXN, encoded by Ec-26_002130.

superpathay of heme b biosynthesis from glutamate
- 2 H+ + oxygen + coproporphyrinogen III -> 2 H2O + protoporphyrinogen IX + 2 CO2 in the cytosol. Coproporphyrinogen:oxygen oxidoreductase(decarboxylating), encoded by Ec-19_005390 or Ec-08_001470.
- 3 oxygen + protoporphyrinogen IX -> 3 hydrogen peroxide + protoporphyrin IX in the cytosol. Protoporphyrinogen-IX:oxygen oxidoreductase, encoded by Ec-25_003100.

UDP-alpha-D-glucuronate biosynthesis (from myo-inositol)
- oxygen + myo-inositol -> D-glucopyranuronate + H2O + H+ in the cytosol. myo-Inositol:oxygen oxidoreductase, encoded by Ec-09_002560.

L-cysteine biosynthesis IX (Trichomonas vaginalis)
- 3-phospho-L-serine + 2-oxoglutarate <-> L-glutamate + 3-phospho-hydroxypyruvate in the cytosol. 3-Phosphoserine:2-oxoglutarate aminotransferase, encoded by Ec-17_000820.
- 3-phospho-D-glycerate + NAD+ <-> H+ + NADH + 3-phospho-hydroxypyruvate in the cytosol. 3-Phospho-D-glycerate:NAD+ 2-oxidoreductase, encoded by Ec-11_000960 or Ec-04_006300 or Ec-17_000820.

oleate biosynthesis I (plants)
- an oleoyl-[acp] + H2O -> a holo-[acyl-carrier protein] + H+ + oleate in the cytosol. Acyl-[acyl-carrier protein] hydrolase, no gene assigned.
- oleate + ATP + CoA -> diphosphate + oleoyl-CoA + AMP in the cytosol. acyl coa transferase (c18:1(c9)), encoded by Ec-03_003710 or Ec-01_001560 or Ec-02_006430 or Ec-12_008720.

procollagen hydroxylation and glycosylation
- a [procollagen]-L-proline + oxygen + 2-oxoglutarate -> CO2 + a [procollagen] trans 4-hyroxy-L-proline + succinate in the cytosol. collagen proline hydroxylase, encoded by Ec-08_002170 or Ec-06_004630 or Ec-08_000690 or Ec-06_002940 or Ec-12_005020 or Ec-01_007120 or Ec-26_000290 or Ec-23_001510 or Ec-12_001090 or Ec-07_006010 or Ec-24_001040 or Ec-11_002580.

S-adenosyl-L-methionine cycle I
- S-adenosyl-L-homocysteine + H2O -> S-ribosyl-L-homocysteine + adenine in the cytosol. S-Adenosyl-L-homocysteine homocysteinylribohydrolase, encoded by Ec-22_002610.
- S-ribosyl-L-homocysteine -> L-homocysteine + (S)-4,5-dihydroxypentan-2,3-dione in the cytosol. S-(5-deoxy-D-ribos-5-yl)-L-homocysteine homocysteine-lyase, no gene assigned.

acetoacetate degradation (to acetyl CoA)
- 2 acetyl-CoA <-> CoA + acetoacetyl-CoA in the cytosol. Acetyl-CoA:acetyl-CoA C-acetyltransferase, encoded by Ec-22_002850 or Ec-24_000870.

choline degradation IV
- betaine aldehyde hydrate <-> H2O + betaine aldehyde in the cytosol. RXN-6268, no gene assigned.

trehalose degradation VI (periplasmic)
- α-D-glucose <-> β-D-glucose in the cytosol. alpha-D-Glucose 1-epimerase, no gene assigned.

parathion degradation
- H2O + parathion -> 4-nitrophenol + diethylthiophosphate + 2 H+ in the cytosol. Parathion hydrolase, encoded by Ec-27_006880.

thioredoxin pathway
- H+ + an oxidized thioredoxin + NADPH -> NADP+ + a reduced thioredoxin in the cytosol. NADP-thioredoxin reductase, encoded by Ec-02_005330 or Ec-19_004520 or Ec-19_001510.
- 2 e- + an oxidized thioredoxin <-> a reduced thioredoxin in the cytosol. THIOREDOXIN-RXN, no gene assigned.

peptidoglycan biosynthesis I (meso-diaminopimelate containing)
- di-trans,octa-cis-undecaprenyl phosphate + UDP-N-acetyl-α-D-muramoyl-L-alanyl-γ-D-glutamyl-meso-2,6-diaminopimeloyl-D-alanyl-D-alanine -> undecaprenyldiphospho-N-acetylmuramoyl-L-alanyl-γ-D-glutamyl-meso-2,6-diaminopimeloyl-D-alanyl-D-alanine + UMP in the cytosol. UDP-N-acetylmuramoyl-L-alanyl-D-glutamyl-meso-2,6-diaminopimelyl-D-alanyl-D-alanine:undecaprenyl-phosphate transferase, encoded by Ec-07_007020.
- NADPH + UDP-N-acetyl-α-D-glucosamine-enolpyruvate + H+ -> NADP+ + UDP-N-α-D-acetylmuramate in the cytosol. UDP-N-acetylmuramate:NADP+ oxidoreductase, encoded by Ec-09_002930 or Ec-26_003750 or Ec-21_001860 or Ec-03_000480 or Ec-03_000110 or Ec-19_003080 or Ec-16_002060.

hyoscyamine and scopolamine biosynthesis
- tropine + NADP+ <-> H+ + NADPH + tropinone in the cytosol. pseudotropine:NADP+ 3-oxidoreductase, encoded by Ec-19_005210 or Ec-19_005190.

L-carnitine biosynthesis
- 3-hydroxy-N6,N6,N6-trimethyl-L-lysine -> 4-trimethylammoniobutanal + glycine in the cytosol. 5,10-Methylenetetrahydrofolate:glycine hydroxymethyltransferase, encoded by Ec-11_002460.

L-arginine degradation VI (arginase 2 pathway)
- 2 H+ + NAD(P)H + (S)-1-pyrroline-5-carboxylate -> NAD(P)+ + L-proline in the cytosol. L-Proline:NAD+ 5-oxidoreductase, encoded by Ec-07_007350 or Ec-07_007360 or Ec-05_006410 or Ec-07_007340 or Ec-03_004680.
- H+ + H2O + (S)-1-pyrroline-5-carboxylate <-> L-glutamate-5-semialdehyde in the cytosol. L-glutamate 5-semialdehyde dehydratase (spontaneous), no gene assigned.

C4 photosynthetic carbon assimilation cycle, NADP-ME type
- phosphate + ATP + pyruvate -> diphosphate + AMP + H+ + phosphoenolpyruvate in the cytosol. ATP:pyruvate,orthophosphate phosphotransferase, encoded by Ec-18_001310.

Benzoate degradation
- acetoacetyl-CoA + H+ + NADPH -> (S)-3-hydroxybutanoyl-CoA + NADP+ in the cytosol. (S)-3-Hydroxybutanoyl-CoA:NADP+ oxidoreductase, encoded by Ec-19_005290.

autoinducer AI-2 biosynthesis II (Vibrio)
- (S)-4,5-dihydroxypentan-2,3-dione -> (2S,4S)-2-methyl-2,4-dihydroxydihydrofuran-3-one in the cytosol. RXN-10016, no gene assigned.
- (2S,4S)-2-methyl-2,4-dihydroxydihydrofuran-3-one + H2O -> (2S,4S)-2-methyl-2,3,3,4-tetrahydroxytetrahydrofuran in the cytosol. RXN-10018, no gene assigned.

autoinducer AI-2 biosynthesis I
- (S)-4,5-dihydroxypentan-2,3-dione -> (2R,4S)-2-methyl-2,4-dihydroxydihydrofuran-3-one in the cytosol. RXN-10015, no gene assigned.
- (2R,4S)-2-methyl-2,4-dihydroxydihydrofuran-3-one + H2O -> (2R,4S)-2-methyl-2,3,3,4-tetrahydroxytetrahydrofuran in the cytosol. RXN-10017, no gene assigned.

thiamine salvage II
- ATP + 4-methyl-5-(β-hydroxyethyl)thiazole -> H+ + 4-methyl-5-(2-phosphonooxyethyl)thiazole + ADP in the cytosol. ATP:4-methyl-5-(2-hydroxyethyl)-thiazole 2-phosphotransferase, encoded by Ec-01_008860.
- 4-methyl-5-(2-phosphonooxyethyl)thiazole + H+ + 4-amino-2-methyl-5-diphosphomethylpyrimidine -> diphosphate + thiamin phosphate in the cytosol. 2-Methyl-4-amino-5-hydroxymethylpyrimidine-diphosphate:4-methyl-5-, encoded by Ec-06_006870.

thiamine diphosphate biosynthesis III (Staphylococcus)
- H2O + thiamin phosphate -> phosphate + thiamin in the cytosol. acid phosphatase, encoded by Ec-07_000930 or Ec-19_002110 or Ec-05_004740 or Ec-27_003870 or Ec-26_006410 or Ec-21_003560 or Ec-00_000940 or Ec-05_000260 or Ec-20_002470 or Ec-20_003560 or Ec-24_000520 or Ec-19_000870 or Ec-21_005990.

superpathway of acetate utilization and formation
- acetate + CoA + ATP -> diphosphate + acetyl-CoA + AMP in the cytosol. Acetate:CoA ligase (AMP-forming), encoded by Ec-21_006210.

nitrate reduction II (assimilatory)
- H+ + nitrate + NADH -> nitrite + H2O + NAD+ in the cytosol. NADH:nitrate oxidoreductase, encoded by Ec-10_005740.
- 6 a reduced ferredoxin + nitrite + 8 H+ -> ammonium + 2 H2O + 6 an oxidized ferredoxin in the cytosol. ammonia:ferredoxin oxidoreductase, encoded by Ec-01_002720.

nitrate reduction IX (dissimilatory)
- sn-glycerol 3-phosphate + a menaquinone -> a menaquinol + dihydroxyacetone phosphate in the cytosol. RXN-15740, encoded by Ec-10_003310.

D-galactose degradation I (Leloir pathway)
- α-D-galactose 1-phosphate + UDP-α-D-glucose <-> UDP-α-D-galactose + α-D-glucose 1-phosphate in the cytosol. UDPglucose:alpha-D-galactose-1-phosphate uridylyltransferase, encoded by Ec-00_010010.

phosphatidylcholine resynthesis via glycerophosphocholine
- a phosphatidylcholine + 2 H2O -> 2 H+ + 2 a carboxylate + sn-glycero-3-phosphocholine in the cytosol. phosphatidylcholine phospholipase, encoded by Ec-27_004350 or Ec-23_002490 or Ec-26_002630 or Ec-12_006930 or Ec-04_000440 or Ec-24_003890.
- H2O + sn-glycero-3-phosphocholine -> choline + sn-glycerol 3-phosphate + H+ in the cytosol. sn-Glycero-3-phosphocholine glycerophosphohydrolase, no gene assigned.

superpathway of L-asparagine biosynthesis
- L-glutamine + ATP + H2O + L-aspartate -> diphosphate + AMP + L-glutamate + H+ + L-asparagine in the cytosol. L-aspartate:L-glutamine amido-ligase (AMP-forming), encoded by Ec-28_000990 or Ec-15_004750 or Ec-15_003670.

1D-myo-inositol hexakisphosphate biosynthesis V (from Ins(1,3,4)P3)
- D-myo-inositol (1,3,4)-trisphosphate + ATP -> D-myo-inositol (1,3,4,5)-tetrakisphosphate + ADP + H+ in the cytosol. ATP:1D-myo-inositol-1,3,4-trisphosphate 5-phosphotransferase, encoded by Ec-05_003010.

nonaprenyl diphosphate biosynthesis II
- geranylgeranyl diphosphate + 5 isopentenyl diphosphate -> all-trans-nonaprenyl diphosphate + 5 diphosphate in the cytosol. At-SPS1, encoded by Ec-17_003520.

tetradecanoate biosynthesis (mitochondria)
- a myristoyl-[acp] + H2O -> a holo-[acyl-carrier protein] + myristate + H+ in the cytosol. myristoyl-ACP hydrolase activity, no gene assigned.

itaconate degradation
- itaconate + GTP + CoA -> phosphate + itaconyl-CoA + GDP in the cytosol. Itaconate:CoA ligase (IDP-forming), encoded by Ec-10_000030.

linamarin degradation
- H2O + linamarin -> acetone cyanohydrin + β-D-glucose in the cytosol. RXN-5341, encoded by Ec-04_002190 or Ec-26_002410 or Ec-07_005240 or Ec-07_001850 or Ec-20_004800.

protein N-glycosylation processing phase (yeast)
- H2O + Glc3Man9GlcNAc2 -> Glc2Man9GlcNAc2 + D-glucopyranose in the cytosol. Glc3Man9NAc2 oligosaccharide glucosidase, encoded by Ec-00_001370.

1,5-anhydrofructose degradation
- a reduced flavoprotein + oxygen + 1,5-anhydro-D-mannitol -> an oxidized flavoprotein + D-mannose + H2O in the cytosol. RXN-13064, encoded by Ec-01_010880 or Ec-00_001320 or Ec-26_003280.

heparan sulfate biosynthesis (late stages)
- UDP-N-acetyl-α-D-glucosamine + β-D-glucuronosyl-(1->3)-β-D-galactosyl-(1->3)-β-D-galactosyl-(1->4)-β-D-xylosyl-[core protein] -> α-N-acetyl-D-glucosaminyl-(1->4)-β-D-glucuronosyl-(1->3)-β-D-galactosyl-(1->3)-β-D-galactosyl-(1->4)-β-D-xylosyl-[core protein] + UDP + H+ in the cytosol. 2.4.1.223-RXN, encoded by Ec-14_003840 or Ec-15_002870 or Ec-23_003230 or Ec-23_000390 or Ec-02_004080 or Ec-14_005460 or Ec-08_002720.